Phycisphaera-mikurensis (paromita98/RECONSTRUCTION-OF-GENOME-SCALE-METABOLIC-MODEL): L-lysine degradation II (L-pipecolate pathway)
Organism: Phycisphaera mikurensis
4 reactions and 1 gene.

1. L-2-Aminoadipate-6-semialdehyde:NAD(P)+ 6-oxidoreductase, EC 1.2.1.31
   PPi + alpha-Aminoadipoyl-C6-AMP → ATP + L-2-Aminoadipate  (cytosol)
   Genes: NC_017080_1_1054003_1055451
   KEGG R03098; MetaNetX MNXR107947

2. L-2-Aminoadipate:2-oxoglutarate aminotransferase, EC 2.6.1.39
   2-Oxoglutarate + L-2-Aminoadipate ⇌ L-Glutamate + 2-Oxoadipate  (cytosol)
   KEGG R01939; MetaNetX MNXR95160

3. L-2-Aminoadipate-6-semialdehyde:NAD+ 6-oxidoreductase, EC 1.2.1.31
   H2O + NAD + 2-Aminoadipate 6-semialdehyde ⇌ 2 H+ + NADH + L-2-Aminoadipate  (cytosol)
   Genes: NC_017080_1_1054003_1055451
   KEGG R03102; MetaNetX MNXR95158

4. L-2-Aminoadipate-6-semialdehyde:NADP+ 6-oxidoreductase, EC 1.2.1.31
   H2O + NADP + 2-Aminoadipate 6-semialdehyde ⇌ 2 H+ + NADPH + L-2-Aminoadipate  (cytosol)
   Genes: NC_017080_1_1054003_1055451
   KEGG R03103; MetaNetX MNXR107948